One subsystem of KBase model GCF_000147835.2, a genome-scale metabolic model of Sphingobium chlorophenolicum L-1: 6 reactions and 6 genes.
The model file names no subsystems; reactions are grouped by the subsystem or pathway that their identifiers have in BiGG, VMH, KEGG or MetaCyc, so a group may be only a fragment of its pathway.

1. UTP:alpha-D-glucose-1-phosphate uridylyltransferase, EC 2.7.7.9
   UTP + Glucose-1-phosphate <-> PPi + UDP-glucose  (cytosol)
   Genes: SPHCH_RS10365 and SPHCH_RS02455

2. D-Galacturonate aldose-ketose-isomerase, EC 5.3.1.12
   D-Galacturonate <-> D-Tagaturonate  (cytosol)
   Genes: SPHCH_RS15445

3. 2,5-dioxopentanoate:NADP+ 5-oxidoreductase, EC 1.2.1.26, 1.2.1.3
   H2O + NADP + 2,5-Dioxopentanoate -> NADPH + 2-Oxoglutarate + 2 H+  (cytosol)
   Genes: SPHCH_RS15390

4. D-Xylonolactone lactonohydrolase, EC 3.1.1.68
   H2O + D-Xylonolactone -> H+ + D-Xylonate  (cytosol)
   Genes: SPHCH_RS15290

5. D-Mannonate:NAD+ 5-oxidoreductase, EC 1.1.1.57
   NAD + D-Mannonate <-> NADH + H+ + D-Fructuronate  (cytosol)
   Genes: SPHCH_RS15450

6. D-glucuronate aldose-ketose-isomerase, EC 5.3.1.12
   Glucuronate <-> D-Fructuronate  (cytosol)
   Genes: SPHCH_RS15445

Subsystem: Pentose and glucuronate interconversions